One subsystem of AGORA 1.03 Pseudomonas oleovorans MOIL14HWK12, a genome-scale metabolic model of Pseudomonas oleovorans MOIL14HWK12: 180 reactions and 113 genes.

reaction | equation | compartment | EC | gene rule | PMID
Demand for ATP, Cytosolic | ATP + H2O => ADP + H+ + phosphate | cytosol | - | - | -
DNA replication | => DNA replication | cytosol | - | g.206609.CDS.364 and g.206609.CDS.3121 and g.206609.CDS.4532 and g.206609.CDS.3372 and unknown genes and g.206609.CDS.590 and g.206609.CDS.3027 and g.206609.CDS.1296 and g.206609.CDS.2892 and (g.206609.CDS.2051 or g.206609.CDS.2738) and g.206609.CDS.4083 and g.206609.CDS.4535 and g.206609.CDS.2577 and g.206609.CDS.4604 and g.206609.CDS.36 and g.206609.CDS.1569 and (g.206609.CDS.674 or g.206609.CDS.4547) and g.206609.CDS.1997 and unknown gene and (g.206609.CDS.2322 or g.206609.CDS.708) and g.206609.CDS.1157 and unknown gene | -
Protein biosynthesis | => Protein biosynthesis | cytosol | - | g.206609.CDS.2337 and g.206609.CDS.3844 and g.206609.CDS.3266 and g.206609.CDS.2548 and g.206609.CDS.3007 and g.206609.CDS.239 and g.206609.CDS.4344 and g.206609.CDS.3573 and g.206609.CDS.3004 and g.206609.CDS.2810 and g.206609.CDS.3326 and g.206609.CDS.3114 and g.206609.CDS.3222 and g.206609.CDS.2532 and g.206609.CDS.2897 and g.206609.CDS.102 and g.206609.CDS.4468 and g.206609.CDS.2982 and g.206609.CDS.2600 and (g.206609.CDS.3288 or g.206609.CDS.3507) and g.206609.CDS.4602 and g.206609.CDS.849 and g.206609.CDS.3334 and g.206609.CDS.2514 and g.206609.CDS.3124 and g.206609.CDS.9 and g.206609.CDS.449 and g.206609.CDS.3813 and g.206609.CDS.2917 and g.206609.CDS.3200 and g.206609.CDS.3378 and g.206609.CDS.3548 and g.206609.CDS.3879 and g.206609.CDS.4024 and g.206609.CDS.3890 and g.206609.CDS.3001 and g.206609.CDS.2985 and g.206609.CDS.3542 and g.206609.CDS.2582 and g.206609.CDS.3777 and g.206609.CDS.3384 and g.206609.CDS.2959 and g.206609.CDS.4037 and g.206609.CDS.2433 and g.206609.CDS.210 and g.206609.CDS.214 and g.206609.CDS.871 and g.206609.CDS.3311 and g.206609.CDS.4504 and g.206609.CDS.3391 and g.206609.CDS.2978 and g.206609.CDS.2910 and g.206609.CDS.2565 and g.206609.CDS.3599 and g.206609.CDS.3872 and g.206609.CDS.3471 and g.206609.CDS.3465 and g.206609.CDS.3128 and g.206609.CDS.3632 and g.206609.CDS.1881 and g.206609.CDS.3994 and g.206609.CDS.2515 and g.206609.CDS.4505 and g.206609.CDS.3668 and g.206609.CDS.3514 and g.206609.CDS.3191 and g.206609.CDS.964 and g.206609.CDS.3635 and g.206609.CDS.2650 and (g.206609.CDS.4412 or g.206609.CDS.4263) and g.206609.CDS.2229 and unknown gene and g.206609.CDS.2502 and g.206609.CDS.1039 and g.206609.CDS.3966 and g.206609.CDS.3848 and (g.206609.CDS.4327 or g.206609.CDS.4546) | -
RNA transcription | => RNA transcription | cytosol | - | g.206609.CDS.1627 and g.206609.CDS.298 and g.206609.CDS.4281 and g.206609.CDS.2736 and g.206609.CDS.4586 and g.206609.CDS.2695 and g.206609.CDS.3380 and g.206609.CDS.3827 and unknown gene and g.206609.CDS.4189 and g.206609.CDS.1675 and g.206609.CDS.3131 and g.206609.CDS.650 | -
Boundary reactions, cytosol, leaves the system: 5-deoxyribose; 5-Methylthio-D-ribose; L-homocysteine.
Boundary reactions, cytosol, both ways: 4,5-dihydroxy-2,3-pentanedione; Produced biomass.
Boundary reactions, extracellular space, both ways: 2-Hydroxyphenylacetate; L-dopa; 3-methyl-2-oxopentanoate; 4-Aminobenzoate; 4-hydroxybenzoate; 5-hydroxy-L-tryptophan; Malonate; L-cysteate(1-); acetate; acetoacetate; acetaldehyde; N-acetyl-D-glucosamine; Adenosine; D-alanine; L-alanine; L-alanyl-L-aspartate; L-alanyl-L-glutamine; L-alanyl-L-glutamate; L-alanylglycine; L-alanyl-L-histidine; L-alanyl-L-leucine; L-alanyl-L-threonine; Allantoin; L-arabinose; Arbutin; L-argininium(1+); Arsenobetaine; L-asparagine; arsenite; arsenate; L-aspartate(1-); (R)-3-hydroxybutyrate; butyrate; butanesulfonate; calcium(2+); Cadmium; cellobiose; L-cysteinylglycine; Choline; Citrate; Chloride; carbon dioxide; Co2+; cytosine; Cu2+; L-cysteine; Cytidine; 2-deoxyadenosine; Deoxycytidine; Deoxyguanosine; Deoxyinosine; dopaminium(1+); 2-deoxy-D-ribose; Deoxyuridine; etha; ethanesulfonate; Fe2+; Fe3+; D-Fructose; Fumarate; D-Galactose; D-Galactarate; D-Galactonate; galactitol; D-Galacturonate; D-Glucosamine; glycolaldehyde; D-glucose; D-glucarate(2-); D-glucuronate; L-glutamine; L-glutamate(1-); Glycine; Glycyl-L-asparagine; Glycyl-L-aspartate; glycine betaine; Glycerol; Glycerol 3-phosphate; Gly-Cys; Glycyl-L-glutamine; Glycyl-L-glutamate; Glycylleucine; Glycyl-L-methionine; Glycylphenylalanine; Glycylproline; Glycyl-L-tyrosine; Reduced glutathione; Guanine; proton; Water; Hydrogen sulfide; Hexadecanoate (n-C16:0); hexanesulfonate; Hg2+; L-histidine; histamium; Hypoxanthine; L-isoleucine; indole-3-acetate; Inosine; Isethionic acid; potassium; (R)-lactate; (S)-lactate; L-leucine; L-lysinium(1+); (S)-malate(2-); Maltose; Maltohexaose; maltotriose; D-Mannose; D-Methionine; L-methionine; L-methionyl-L-alanine; L-methionine-R-sulfoxide; L-Methionine Sulfoxide; magnesium; Mn2+; D-Mannitol; 3-(n-Morpholino)Propanesulfonic Acid; methanesulfonate; Sodium; Nicotinate; Ammonium; NMN; Nitrite; Nitrate; O2; octadecanoate (n-C18:0); Ornithine; Lead; L-phenylalanine; Protoheme; hydrogenphosphate; propionate; Diphosphate; L-proline; Putrescine; Pyridoxamine; Pyridoxal; Pyridoxine; pyruvate; Raffinose; D-ribose; Salicin; D-glucitol; D-serine; L-serine; sulfate; Spermidine.
Boundary reactions, extracellular space, both ways: serotonin(1+); Succinate; Sucrose; sulfoacetate; Taurine; Thiamin; L-threonine; Thymidine; Trehalose; L-tryptophan; tryptaminium; thiosulfate(2-); tetradecanoate (n-C14:0); tyraminium; L-tyrosine; uracil; Uridine; L-valine; Xanthine; aldehydo-D-xylose; Zinc.

Genes: g.206609.CDS.364, g.206609.CDS.3121, g.206609.CDS.4532, g.206609.CDS.3372, g.206609.CDS.590, g.206609.CDS.3027, g.206609.CDS.1296, g.206609.CDS.2892, g.206609.CDS.2051, g.206609.CDS.2738, g.206609.CDS.4083, g.206609.CDS.4535, g.206609.CDS.2577, g.206609.CDS.4604, g.206609.CDS.36, g.206609.CDS.1569, g.206609.CDS.674, g.206609.CDS.4547, g.206609.CDS.1997, g.206609.CDS.2322, g.206609.CDS.708, g.206609.CDS.1157, g.206609.CDS.2337, g.206609.CDS.3844, g.206609.CDS.3266, g.206609.CDS.2548, g.206609.CDS.3007, g.206609.CDS.239, g.206609.CDS.4344, g.206609.CDS.3573, g.206609.CDS.3004, g.206609.CDS.2810, g.206609.CDS.3326, g.206609.CDS.3114, g.206609.CDS.3222, g.206609.CDS.2532, g.206609.CDS.2897, g.206609.CDS.102, g.206609.CDS.4468, g.206609.CDS.2982, g.206609.CDS.2600, g.206609.CDS.3288, g.206609.CDS.3507, g.206609.CDS.4602, g.206609.CDS.849, g.206609.CDS.3334, g.206609.CDS.2514, g.206609.CDS.3124, g.206609.CDS.9, g.206609.CDS.449, g.206609.CDS.3813, g.206609.CDS.2917, g.206609.CDS.3200, g.206609.CDS.3378, g.206609.CDS.3548, g.206609.CDS.3879, g.206609.CDS.4024, g.206609.CDS.3890, g.206609.CDS.3001, g.206609.CDS.2985, g.206609.CDS.3542, g.206609.CDS.2582, g.206609.CDS.3777, g.206609.CDS.3384, g.206609.CDS.2959, g.206609.CDS.4037, g.206609.CDS.2433, g.206609.CDS.210, g.206609.CDS.214, g.206609.CDS.871, g.206609.CDS.3311, g.206609.CDS.4504, g.206609.CDS.3391, g.206609.CDS.2978, g.206609.CDS.2910, g.206609.CDS.2565, g.206609.CDS.3599, g.206609.CDS.3872, g.206609.CDS.3471, g.206609.CDS.3465, g.206609.CDS.3128, g.206609.CDS.3632, g.206609.CDS.1881, g.206609.CDS.3994, g.206609.CDS.2515, g.206609.CDS.4505, g.206609.CDS.3668, g.206609.CDS.3514, g.206609.CDS.3191, g.206609.CDS.964, g.206609.CDS.3635, g.206609.CDS.2650, g.206609.CDS.4412, g.206609.CDS.4263, g.206609.CDS.2229, g.206609.CDS.2502, g.206609.CDS.1039, g.206609.CDS.3966, g.206609.CDS.3848, g.206609.CDS.4327, g.206609.CDS.4546, g.206609.CDS.1627, g.206609.CDS.298, g.206609.CDS.4281, g.206609.CDS.2736, g.206609.CDS.4586, g.206609.CDS.2695, g.206609.CDS.3380, g.206609.CDS.3827, g.206609.CDS.4189, g.206609.CDS.1675, g.206609.CDS.3131, g.206609.CDS.650

Subsystem: Exchange/demand reaction